One subsystem of AGORA 1.03 Veillonella atypica ACS-049-V-Sch6, a genome-scale metabolic model of Veillonella atypica ACS-049-V-Sch6: 57 reactions and 24 genes.

- ATP + Deoxycytidine <=> ADP + dCMP + proton in the cytosol. deoxycytidine kinase, no gene assigned.
- ATP + dCMP <=> ADP + dCDP in the cytosol. Cytidylate Kinase (dCMP) (EC 2.7.4.13, 2.7.4.14, 2.7.4.25), encoded by g.3463.peg.872.
- AMP + dCTP <=> ADP + dCDP in the cytosol. adenylate kinase (dCTP), encoded by 866776.4.peg.835.
- ATP + dCDP <=> ADP + dCTP in the cytosol. Nucleoside-Diphosphate Kinase (ATP:dCDP) (EC 2.7.4.6), encoded by g.3463.peg.630.
- AMP + ATP <=> 2 ADP in the cytosol. Adenylate Kinase (EC 2.7.4.3), encoded by 866776.4.peg.835.
- AMP + GTP <=> ADP + GDP in the cytosol. Adentylate Kinase (GTP) (EC 2.7.4.10, 2.7.4.4), encoded by 866776.4.peg.835.
- ADPribose + Water => AMP + 2 proton + alpha-D-Ribose 5-phosphate in the cytosol. ADPribose Diphosphatase (EC 3.6.1.13), encoded by g.3463.peg.944.
- Water + adenosine 3,5-bismonophosphate(4-) => AMP + hydrogenphosphate in the cytosol. 3, 5-Bisphosphate Nucleotidase (EC 3.1.3.7, 3.1.3.97), encoded by unknown gene.
- ATP + CMP <=> ADP + CDP in the cytosol. Cytidylate Kinase (CMP) (EC 2.7.4.14, 2.7.4.25), encoded by g.3463.peg.872.
- AMP + CTP <=> ADP + CDP in the cytosol. adenylate kinase (CTP), encoded by 866776.4.peg.835.
- ATP + CDP <=> ADP + CTP in the cytosol. Nucleoside-Diphosphate Kinase (ATP:CDP) (EC 2.7.4.6), encoded by g.3463.peg.630.
- CTP + Reduced thioredoxin => dCTP + Water + Oxidized thioredoxin in the cytosol. ribonucleoside-triphosphate reductase (CTP) (EC 1.17.4.2), encoded by g.3463.peg.1173.
- CDP + Reduced thioredoxin => dCDP + Water + Oxidized thioredoxin in the cytosol. Ribonucleoside-Diphosphate Reductase (CDP) (EC 1.17.4.1), encoded by g.3463.peg.968 or g.3463.peg.811.
- Deoxyuridine + hydrogenphosphate <=> 2-Deoxy-D-ribose 1-phosphate + uracil in the cytosol. Deoxyuridine Phosphorylase (EC 2.4.2.1, 2.4.2.2, 2.4.2.3), encoded by g.3463.peg.723.
- ATP + GDP <=> ADP + GTP in the cytosol. Nucleoside-Diphosphate Kinase (ATP:GDP) (EC 2.7.4.6), encoded by g.3463.peg.630.
- ATP + UDP <=> ADP + UTP in the cytosol. Nucleoside-Diphosphate Kinase (ATP:UDP) (EC 2.7.4.6), encoded by 866776.4.peg.1658.
- ATP + Ammonium + UTP => ADP + CTP + 2 proton + hydrogenphosphate in the cytosol. CTP Synthase (NH3) (EC 6.3.4.2), encoded by g.3463.peg.667 or g.3463.peg.1801.
- Reduced thioredoxin + UTP => dUTP + Water + Oxidized thioredoxin in the cytosol. ribonucleoside-triphosphate reductase (UTP) (EC 1.17.4.2), encoded by g.3463.peg.1173.
- AMP + dUTP <=> ADP + dUDP in the cytosol. adenylate kinase (dUTP), encoded by 866776.4.peg.835.
- ATP + dUDP <=> ADP + dUTP in the cytosol. Nucleoside-Diphosphate Kinase (ATP:dUDP) (EC 2.7.4.6), encoded by g.3463.peg.630.
- ATP + dUMP <=> ADP + dUDP in the cytosol. ATP:dUMP Phosphotransferase, encoded by g.3463.peg.582 or g.3463.peg.915.
- AMP + UTP <=> ADP + UDP in the cytosol. Uridine triphosphate:AMP phosphotransferase, encoded by 866776.4.peg.835.
- dAMP(2-) + Water => 2-deoxyadenosine + hydrogenphosphate in the cytosol. 5-Nucleotidase (dAMP) (EC 3.1.3.5, 3.1.3.89), no gene assigned.
- AMP + Water => Adenosine + hydrogenphosphate in the cytosol. 5-Nucleotidase (AMP) (EC 3.1.3.5), no gene assigned.
- Adenosine + ATP => ADP + AMP + proton in the cytosol. Adenosine Kinase (EC 2.7.1.20, 2.7.1.74), encoded by g.3463.peg.165.
- ADP + Reduced thioredoxin => dADP + Water + Oxidized thioredoxin in the cytosol. Ribonucleoside-Diphosphate Reductase (ADP) (EC 1.17.4.1), encoded by g.3463.peg.968 or g.3463.peg.811.
- AMP + dATP <=> ADP + dADP in the cytosol. adenylate kinase (dATP), encoded by 866776.4.peg.835.
- dATP + GMP <=> dADP + GDP in the cytosol. guanylate kinase (GMPdATP) (EC 2.7.4.8), encoded by g.3463.peg.915.
- ATP + dADP <=> ADP + dATP in the cytosol. Nucleoside-Diphosphate Kinase (ATP:dADP) (EC 2.7.4.6), encoded by g.3463.peg.630.
- ATP + dAMP(2-) <=> ADP + dADP in the cytosol. ATP:AMP Phosphotransferase Ec:2.7.4.11, encoded by g.3463.peg.1611.
- GDP + Reduced thioredoxin => dGDP + Water + Oxidized thioredoxin in the cytosol. Ribonucleoside-Diphosphate Reductase (GDP) (EC 1.17.4.1), encoded by g.3463.peg.968 or g.3463.peg.811.
- AMP + dGTP <=> ADP + dGDP in the cytosol. adenylate kinase (dGTP), encoded by 866776.4.peg.835.
- ATP + dGMP <=> ADP + dGDP in the cytosol. Deoxyguanylate Kinase (dGMP:ATP) (EC 2.7.4.12, 2.7.4.13, 2.7.4.8), encoded by g.3463.peg.915 or g.3463.peg.915.
- ATP + dGDP <=> ADP + dGTP in the cytosol. Nucleoside-Diphosphate Kinase (ATP:dGDP) (EC 2.7.4.6), encoded by g.3463.peg.630.
- dGTP + Water => Deoxyguanosine + triphosphate(5-) in the cytosol. Nucleoside triphosphate tripolyhydrolase (EC 3.1.5.1), encoded by g.3463.peg.1032.
- ATP + Deoxyguanosine => ADP + dGMP + proton in the cytosol. ATP:Deoxyguanosine 5-Phosphotransferase, no gene assigned.
- dGMP + Water => Deoxyguanosine + hydrogenphosphate in the cytosol. 5-Nucleotidase (dGMP) (EC 3.1.3.5, 3.1.3.89), no gene assigned.
- AMP + triphosphate(5-) <=> ADP + Diphosphate in the cytosol. adenylate kinase (Inorganic triphosphate) (EC 2.7.4.3), encoded by g.3463.peg.1611.
- Reduced thioredoxin + UDP => dUDP + Water + Oxidized thioredoxin in the cytosol. Ribonucleoside-Diphosphate Reductase (UDP) (EC 1.17.4.1), encoded by g.3463.peg.968 or g.3463.peg.811.
- ATP + Reduced thioredoxin => dATP + Water + Oxidized thioredoxin in the cytosol. ribonucleoside-triphosphate reductase (ATP) (EC 1.17.4.2), encoded by g.3463.peg.1173.
- GTP + Reduced thioredoxin => dGTP + Water + Oxidized thioredoxin in the cytosol. ribonucleoside-triphosphate reductase (GTP) (EC 1.17.4.2), encoded by g.3463.peg.1173.
- ATP + Thymidine => ADP + dTMP + proton in the cytosol. Thymidine Kinase (ATP:Thymidine) (EC 2.7.1.145, 2.7.1.21), no gene assigned.
- ATP + dTMP => ADP + dTDP in the cytosol. DTMP Kinase (EC 2.7.4.12, 2.7.4.13, 2.7.4.9), encoded by g.3463.peg.618.
- AMP + dTTP <=> ADP + dTDP in the cytosol. adenylate kinase (dTTP), encoded by 866776.4.peg.835.
- ATP + dTDP <=> ADP + dTTP in the cytosol. Nucleoside-Diphosphate Kinase (ATP:dTDP) (EC 2.7.4.6), encoded by g.3463.peg.630.
- dUMP + 5,10-Methylenetetrahydrofolate => 7,8-Dihydrofolate + dTMP in the cytosol. Thymidylate Synthase (EC 2.1.1.45), encoded by g.3463.peg.925.
- ATP + UMP <=> ADP + UDP in the cytosol. UMP Kinase (EC 2.7.4.14, 2.7.4.22, 2.7.4.4), encoded by 866776.4.peg.1701.
- L-aspartate(1-) + GTP + IMP => N6-(1,2-Dicarboxyethyl)-AMP + GDP + 2 proton + hydrogenphosphate in the cytosol. Adenylosuccinate Synthase (EC 6.3.4.4), encoded by 866776.4.peg.1357.
- Cytidine + ITP(3-) => CMP + proton + IDP(3-) in the cytosol. ITPcytidine 5-phosphotransferase, encoded by g.3463.peg.872.
- ATP + IDP(3-) <=> ADP + ITP(3-) in the cytosol. Nucleoside-Diphosphate Kinase (ATP:IDP) (EC 2.7.4.6), encoded by g.3463.peg.630.
- ATP + GMP <=> ADP + GDP in the cytosol. Guanylate Kinase (GMP:ATP) (EC 2.7.4.8), encoded by g.3463.peg.915 or g.3463.peg.915.
- GMP + 2 proton + Nicotinamide adenine dinucleotide phosphate - reduced => IMP + Nicotinamide adenine dinucleotide phosphate + Ammonium in the cytosol. GMP Reductase (EC 1.7.1.7), encoded by g.3463.peg.910.
- Water + IMP + Nicotinamide adenine dinucleotide => proton + Nicotinamide adenine dinucleotide - reduced + Xanthosine 5-phosphate in the cytosol. IMP Dehydrogenase (EC 1.1.1.205), encoded by 866776.4.peg.370.
- ATP + L-glutamine + Water + Xanthosine 5-phosphate => AMP + L-glutamate(1-) + GMP + 2 proton + Diphosphate in the cytosol. GMP Synthase (EC 6.3.5.2), encoded by 866776.4.peg.1406.
- GMP + Water => Guanosine + hydrogenphosphate in the cytosol. 5-Nucleotidase (GMP) (EC 3.1.3.5), no gene assigned.
- Guanosine + Water + proton <=> Ammonium + xanthosine in the cytosol. Guanosine Aminohydrolase (EC 3.5.4.15), encoded by g.3463.peg.492.
- Water + Xanthosine 5-phosphate => hydrogenphosphate + xanthosine in the cytosol. 5-Nucleotidase (XMP) (EC 3.1.3.5), no gene assigned.

Genes: 866776.4.peg.835, g.3463.peg.1611, g.3463.peg.165, g.3463.peg.944, 866776.4.peg.1357, g.3463.peg.667, g.3463.peg.1801, g.3463.peg.872, g.3463.peg.915, g.3463.peg.618, g.3463.peg.723, g.3463.peg.910, 866776.4.peg.1406, 866776.4.peg.370, g.3463.peg.630, 866776.4.peg.1658, g.3463.peg.1032, g.3463.peg.968, g.3463.peg.811, g.3463.peg.1173, g.3463.peg.925, 866776.4.peg.1701, g.3463.peg.582, g.3463.peg.492

Subsystem: Nucleotide interconversion